Amino sugar and nucleotide sugar metabolism in an organism or community that the file does not name
Subsystem of 1496.3077.PATRIC.KEGGprot.bhi (csbl/cdifficile_diet_interactions), a genome-scale metabolic model of an organism or community that the file does not name. It holds 17 reactions and 26 genes.
The model file names no subsystems; reactions are grouped by the subsystem or pathway that their identifiers have in BiGG, VMH, KEGG or MetaCyc, so a group may be only a fragment of its pathway.
The model names genes by KEGG entries, such as cdc:CD196_2357. These are probably homologs, not this organism's own genes.

1. Protein-N(pai)-phosphohistidine:sugar N(pai)-phosphotransferase, EC 2.7.1.69
   N-Acetylmuramate + Protein N-pros-phosphohistidine <=> 2-acetamido-3-O-[(1R)-1-carboxylatoethyl]-2-deoxy-6-O-phosphonato-beta-D-glucopyranose + Protein histidine  (cytosol)
   Genes: cdc:CD196_2357 or cdf:CD630_30270 or pdc:CDIF630_03341 or cdf:CD630_31030

2. Protein-N(pai)-phosphohistidine:sugar N(pai)-phosphotransferase, EC 2.7.1.69
   N-Acetyl-beta-D-glucosamine + Protein N-pros-phosphohistidine <=> N-Acetyl-D-glucosamine 6-phosphate + Protein histidine  (cytosol)
   Genes: cdc:CD196_2881

3. N-Acetyl-D-glucosamine-6-phosphate amidohydrolase, EC 3.5.1.25
   N-Acetyl-D-glucosamine 6-phosphate + H2O <=> Acetate + D-Glucosamine phosphate  (cytosol)
   Genes: cdf:CD630_34530 or cdf:CD630_10100 or mrub:DEO27_009135 or tto:Thethe_02000

4. Phosphoglucosamine Mutase, EC 5.4.2.10
   D-Glucosamine phosphate <=> D-Glucosamine1-phosphate  (cytosol)
   Genes: cdf:CD630_01190

5. Glucosamine-1-Phosphate N-Acetyltransferase, EC 2.3.1.157
   Acetyl-CoA + D-Glucosamine1-phosphate => CoA + H+ + N-Acetyl-D-glucosamine1-phosphate  (cytosol)
   Genes: cdf:CD630_35150 or frc:KX01_815

6. Udp-N-Acetylglucosamine Diphosphorylase, EC 2.7.7.23
   N-Acetyl-D-glucosamine1-phosphate + UTP <=> PPi + UDP-N-acetylglucosamine  (cytosol)
   Genes: cdf:CD630_35150 or frc:KX01_815

7. Udp-N-Acetylglucosamine Hydro-Lyase (Inverting; Udp-2-Acetamido-2,6-Dideoxy-Beta-L-Arabino-Hexos-4-Ulose-Forming), EC 4.2.1.115
   UDP-N-acetylglucosamine => UDP-2-acetamido-2,6-dideoxy-beta-L-arabino-4-hexulose + H2O  (cytosol)
   Genes: gah:GAH_01467

8. Phosphoenolpyruvate:Udp-N-Acetyl-D-Glucosamine 1-Carboxyvinyl-Transferase, EC 2.5.1.7
   UDP-N-acetylglucosamine + Phosphoenolpyruvate => UDP-N-acetylglucosamine enolpyruvate + Phosphate  (cytosol)
   Genes: pdc:CDIF630_00239 or sox:TM7x_02965

9. UDP-N-acetylmuramate:NADP+ oxidoreductase, EC 1.1.1.158, 1.3.1.98
   UDP-MurNAc + NADP <=> UDP-N-acetylglucosamine enolpyruvate + NADPH + H+  (cytosol)
   Genes: cdf:CD630_34020

10. UDP-N-acetylmuramate:NADP+ oxidoreductase, EC 1.1.1.158, 1.3.1.98
   UDP-MurNAc + NAD <=> NADH + H+ + UDP-N-acetylglucosamine enolpyruvate  (cytosol)
   Genes: cdf:CD630_34020

11. UDP-N-acetyl-D-glucosamine 2-epimerase, EC 5.1.3.14
   UDP-N-acetylglucosamine <=> UDP-N-acetyl-D-mannosamine  (cytosol)
   Genes: cdf:CD630_10330

12. Atp:D-Glucosamine 6-Phosphotransferase, EC 2.7.1.1, 2.7.1.8
   GLUM + ATP <=> ADP + H+ + D-Glucosamine phosphate  (cytosol)
   Genes: palb:EJC50_28960 or soh:D1869_12900

13. D-Glucosamine-6-Phosphate Aminohydrolase (Ketol Isomerizing), EC 3.5.99.6
   H2O + D-Glucosamine phosphate <=> NH3 + 6-O-phosphonato-beta-D-fructofuranose  (cytosol)
   Genes: cdf:CD630_10110

14. N-Acetyl-D-glucosamine 6-phosphate 2-epimerase, EC 5.1.3.9
   N-Acetyl-D-glucosamine 6-phosphate <=> N-Acetylmannosamine 6-phosphate  (cytosol)
   Genes: noe:CLI64_15455 or cdf:CD630_22410 or len:LEP3755_23670

15. N-Acetylmuramate 6-Phosphate Hydro-Lyase (N-Acetyl-D-Glucosamine 6-Phosphate Forming), EC 4.2.1.126
   2-acetamido-3-O-[(1R)-1-carboxylatoethyl]-2-deoxy-6-O-phosphonato-beta-D-glucopyranose + H2O <=> D-Lactate + N-Acetyl-D-glucosamine 6-phosphate  (cytosol)
   Genes: cdf:CD630_30460

16. N-Acetylneuraminate pyruvate-lyase (N-acetyl-D-mannosamine-forming), EC 4.1.3.3
   5-acetamido-3,5-dideoxy-D-glycero-beta-D-galacto-non-2-ulopyranosonate <=> N-Acetyl-D-mannosamine + Pyruvate  (cytosol)
   Genes: cdf:CD630_22400

17. chitobiose N-acetylglucosaminohydrolase, EC 3.2.1.52
   Chitobiose + H2O <=> 2 N-Acetyl-beta-D-glucosamine  (cytosol)
   Genes: abra:BN85314460